Polyketide sugar unit biosynthesis in Corynebacterium pseudotuberculosis 31
Subsystem of Path2Models BMID000000142590, a genome-scale metabolic model of Corynebacterium pseudotuberculosis 31. It holds 2 reactions and 2 genes.
The model assigns no subsystems; reactions are grouped by the KEGG pathway of their KEGG reaction, so a group may be only a fragment of its pathway. Arrows are two-way because the pipeline did not curate directions.

1. dTDPglucose 4,6-hydro-lyase (MNXR5009_i), EC 4.2.1.46
   H2O + dTDP-4-dehydro-6-deoxy-alpha-D-glucose <-> dTDP-alpha-D-glucose  (intracellular)
   Genes: Cp31_0242

2. dTTP:alpha-D-glucose-1-phosphate thymidylyltransferase (MNXR31449_i), EC 2.7.7.24, 2.7.7.33
   H(+) + diphosphate(3-) + dTDP-alpha-D-glucose <-> H(+) + dTTP(3-) + alpha-D-glucose 1-phosphate(2-)  (intracellular)
   Genes: Cp31_0240

Genes: Cp31_0242, Cp31_0240